Amino sugar and nucleotide sugar metabolism in Mycobacterium rhodesiae (strain NBB3)
Subsystem of Path2Models BMID000000140245, a genome-scale metabolic model of Mycobacterium rhodesiae (strain NBB3). It holds 35 reactions and 53 genes.
The model assigns no subsystems; reactions are grouped by the KEGG pathway of their KEGG reaction, so a group may be only a fragment of its pathway. Arrows are two-way because the pipeline did not curate directions.

- H(+) + GDP-4-dehydro-6-deoxy-alpha-D-mannose(2-) + NADPH <=> GDP-beta-L-fucose(2-) + NADP(+) in the intracellular. GDP-L-fucose:NADP+ 4-oxidoreductase (3,5-epimerizing) (EC 1.1.1.271), encoded by MycrhN_0301 or MycrhN_4912.
- H(+) + UDP-N-acetyl-3-O-(1-carboxylatovinyl)-alpha-D-glucosamine + NADPH <=> NADP(+) + UDP-N-acetyl-alpha-D-muramate in the intracellular. UDP-N-acetylmuramate:NADP+ oxidoreductase (EC 1.1.1.158), encoded by MycrhN_1127 or MetaCyc_GI37_1126_MONOMER.
- H(+) + NADH(2-) + UDP-N-acetyl-3-O-(1-carboxylatovinyl)-alpha-D-glucosamine <=> UDP-N-acetyl-alpha-D-muramate + NAD(+) in the intracellular. UDP-N-acetylmuramate:NADP+ oxidoreductase (EC 1.1.1.158), encoded by MycrhN_1127.
- H2O + UDP-D-glucose(2-) + 2 NAD(+) <=> 3 H(+) + 2 NADH(2-) + UDP-alpha-D-glucuronate(3-) in the intracellular. UDP-glucose:NAD+ 6-oxidoreductase (EC 1.1.1.22), encoded by MycrhN_1365.
- H2O + UDP-N-acetyl-alpha-D-glucosamine(2-) + 2 NAD(+) <=> 3 H(+) + 2 NADH(2-) + UDP-N-2-acetamido-2-deoxy-alpha-D-glucuronate in the intracellular. UDP-N-acetyl-D-glucosamine:NAD+ 6-oxidoreductase (EC 1.1.1.136), encoded by MycrhN_1278.
- H2O + GDP-4-dehydro-6-deoxy-alpha-D-mannose(2-) <=> GDP-alpha-D-mannose in the intracellular. GDP-mannose 4,6-hydro-lyase (GDP-4-dehydro-6-deoxy-D-mannose-forming) (EC 4.2.1.47), encoded by MycrhN_0302 or MycrhN_4913 or MetaCyc_GI37_301_MONOMER or MetaCyc_GI37_4906_MONOMER.
- H(+) + GTP + alpha-D-mannose 1-phosphate(2-) <=> diphosphate(3-) + GDP-alpha-D-mannose in the intracellular. GTP:alpha-D-mannose-1-phosphate guanylyltransferase (EC 2.7.7.13), encoded by MycrhN_0425.
- H(+) + GDP-alpha-D-mannose + phosphate <=> H(+) + GDP(2-) + alpha-D-mannose 1-phosphate(2-) in the intracellular. GDP:D-mannose-1-phosphate guanylyltransferase (EC 2.7.7.22), encoded by MycrhN_0425.
- alpha-D-mannose 1-phosphate(2-) <=> D-mannopyranose 6-phosphate(2-) in the intracellular. D-mannose 6-phosphate 1,6-phosphomutase (EC 5.4.2.8), encoded by MycrhN_0418 or MycrhN_0487 or MetaCyc_GI37_417_MONOMER or MetaCyc_GI37_486_MONOMER.
- beta-D-fructofuranose 6-phosphate(2-) <=> D-mannopyranose 6-phosphate(2-) in the intracellular. D-mannose-6-phosphate aldose-ketose-isomerase (EC 5.3.1.8), encoded by MycrhN_0416 or MetaCyc_GI37_415_MONOMER or MetaCyc_GI37_643_MONOMER or MetaCyc_GI37_1204_MONOMER.
- H(+) + diphosphate(3-) + UDP-D-glucose(2-) <=> H(+) + UTP (3-) + alpha-D-glucose 1-phosphate(2-) in the intracellular. UTP:alpha-D-glucose-1-phosphate uridylyltransferase (EC 2.7.7.9), encoded by MycrhN_3350 or MetaCyc_GI37_3343_MONOMER.
- alpha-D-glucose 6-phosphate(2-) <=> alpha-D-glucose 1-phosphate(2-) in the intracellular. alpha-D-Glucose 1-phosphate 1,6-phosphomutase (EC 5.4.2.10, 5.4.2.2, 5.4.2.5, 5.4.2.6, 5.4.2.8), encoded by MycrhN_6147 or MetaCyc_GI37_6140_MONOMER.
- H(+) + ATP + alpha-D-glucose 1-phosphate(2-) <=> diphosphate(3-) + ADP-D-glucose in the intracellular. ATP:alpha-D-glucose-1-phosphate adenylyltransferase (EC 2.7.7.27), encoded by MycrhN_3683 or MetaCyc_GI37_3676_MONOMER.
- H(+) + diphosphate(3-) + UDP-N-acetyl-alpha-D-glucosamine(2-) <=> H(+) + UTP (3-) + N-acetyl-alpha-D-glucosamine 1-phosphate(2-) in the intracellular. UTP:N-acetyl-alpha-D-glucosamine-1-phosphate uridylyltransferase (EC 2.7.7.23), encoded by MycrhN_3416 or MetaCyc_GI37_3409_MONOMER.
- H(+) + CoA + N-acetyl-alpha-D-glucosamine 1-phosphate(2-) <=> acetyl-CoA(4-) + alpha-D-glucosamine 1-phosphate(1-) in the intracellular. Acetyl-CoA:D-glucosamine-1-phosphate N-acetyltransferase (EC 2.3.1.157), encoded by MycrhN_3416 or MetaCyc_GI37_3409_MONOMER.
- H(+) + CoA + N-acetyl-D-glucosamine 6-phosphate <=> acetyl-CoA(4-) + 2-ammonio-2-deoxy-D-glucopyranose 6-phosphate(1-) in the intracellular. acetyl-CoA:D-glucosamine-6-phosphate N-acetyltransferase (EC 2.3.1.4), encoded by MycrhN_6163.
- L-glutamine zwitterion + beta-D-fructofuranose 6-phosphate(2-) <=> 2-ammonio-2-deoxy-D-glucopyranose 6-phosphate(1-) + L-glutamate in the intracellular. L-glutamine:D-fructose-6-phosphate isomerase (deaminating) (EC 2.6.1.16), encoded by MycrhN_0595 or MycrhN_3612 or MycrhN_6164 or MetaCyc_GI37_594_MONOMER.
- H2O + 2-ammonio-2-deoxy-D-glucopyranose 6-phosphate(1-) <=> NH4(+) + beta-D-fructofuranose 6-phosphate(2-) in the intracellular. D-glucosamine-6-phosphate aminohydrolase (ketol isomerizing) (EC 3.5.99.6), encoded by MycrhN_6164 or MycrhN_3612 or MycrhN_0595 or MetaCyc_GI37_6157_MONOMER.
- beta-D-fructofuranose 6-phosphate(2-) <=> alpha-D-glucose 6-phosphate(2-) in the intracellular. alpha-D-Glucose 6-phosphate ketol-isomerase (EC 5.3.1.9), encoded by MycrhN_3308 or MetaCyc_GI37_3301_MONOMER.
- 2 H(+) + alpha-D-glucose 6-phosphate(2-) + Protein histidine <=> D-glucopyranose + Protein N(pi)-phospho-L-histidine in the intracellular. Protein-N(pai)-phosphohistidine:sugar N(pai)-phosphotransferase (EC 2.7.1.69), encoded by MycrhN_6165.
- 2 H(+) + N-acetyl-beta-muramate 6-phosphate + Protein histidine <=> N-acetylmuramate + Protein N(pi)-phospho-L-histidine in the intracellular. Protein-N(pai)-phosphohistidine:sugar N(pai)-phosphotransferase (EC 2.7.1.69), encoded by MycrhN_6165.
- 2 H(+) + N-acetyl-D-glucosamine 6-phosphate + Protein histidine <=> N-acetyl-D-glucosamine + Protein N(pi)-phospho-L-histidine in the intracellular. Protein-N(pai)-phosphohistidine:sugar N(pai)-phosphotransferase (EC 2.7.1.69), encoded by MycrhN_6166.
- N,N'-diacetylchitobiose + H2O <=> 2 N-acetyl-D-glucosamine in the intracellular. chitobiose N-acetylglucosaminohydrolase (EC 3.2.1.52), encoded by MycrhN_1491.
- H(+) + alpha-D-glucose 6-phosphate(2-) + ADP <=> ATP + alpha-D-glucose in the intracellular. ATP:alpha-D-glucose 6-phosphotransferase (EC 2.7.1.1, 2.7.1.2), encoded by MycrhN_0750 or MycrhN_5563.
- an oligophosphate + alpha-D-glucose <=> an oligophosphate + alpha-D-glucose 6-phosphate(2-) in the intracellular. Polyphosphate:D-glucose 6-phosphotransferase (EC 2.7.1.63), encoded by MycrhN_5563 or MycrhN_0750.
- H(+) + ADP + beta-D-fructofuranose 6-phosphate(2-) <=> beta-D-fructofuranose + ATP in the intracellular. ATP:D-fructose 6-phosphotransferase (EC 2.7.1.1, 2.7.1.4), encoded by MycrhN_3277.
- H2O + N-acetyl-D-glucosamine 6-phosphate <=> acetate + 2-ammonio-2-deoxy-D-glucopyranose 6-phosphate(1-) in the intracellular. N-Acetyl-D-glucosamine-6-phosphate amidohydrolase (EC 3.5.1.25), encoded by MycrhN_6163 or MetaCyc_GI37_6156_MONOMER.
- H2O + chitin <=> acetate + chitosan in the intracellular. Chitin amidohydrolase (EC 3.5.1.41), encoded by MetaCyc_GI37_1881_MONOMER.
- alpha-D-glucosamine 1-phosphate(1-) <=> 2-ammonio-2-deoxy-D-glucopyranose 6-phosphate(1-) in the intracellular. D-Glucosamine 1-phosphate 1,6-phosphomutase (EC 5.4.2.10, 5.4.2.2), encoded by MycrhN_0605 or MetaCyc_GI37_604_MONOMER.
- H(+) + diphosphate(3-) + UDP-alpha-D-galactose <=> H(+) + UTP (3-) + alpha-D-galactose 1-phosphate(2-) in the intracellular. UTP:alpha-D-galactose-1-phosphate uridylyltransferase (EC 2.7.7.10), encoded by MetaCyc_GI37_3343_MONOMER.
- alpha-D-galactose 1-phosphate(2-) + UDP-D-glucose(2-) <=> alpha-D-glucose 1-phosphate(2-) + UDP-alpha-D-galactose in the intracellular. UDP-glucose:alpha-D-galactose-1-phosphate uridylyltransferase (EC 2.7.7.12), no gene assigned.
- UDP-D-glucose(2-) <=> UDP-alpha-D-galactose in the intracellular. UDP-glucose 4-epimerase (EC 5.1.3.2), encoded by MycrhN_0304 or MycrhN_0320 or MycrhN_1070 or MycrhN_1109 or MycrhN_2168 or MetaCyc_GI37_2165_MONOMER.
- UDP-N-acetyl-alpha-D-glucosamine(2-) + phosphoenolpyruvate <=> UDP-N-acetyl-3-O-(1-carboxylatovinyl)-alpha-D-glucosamine + phosphate in the intracellular. Phosphoenolpyruvate:UDP-N-acetyl-D-glucosamine 1-carboxyvinyl-transferase (EC 2.5.1.7), encoded by MycrhN_3838 or MetaCyc_GI37_3831_MONOMER.
- N-acetyl-D-glucosamine 6-phosphate <=> N-acetyl-D-mannosamine-6-phosphate in the intracellular. N-Acetyl-D-glucosamine 6-phosphate 2-epimerase (EC 5.1.3.9), no gene assigned.
- H(+) + N-acetyl-D-mannosamine-6-phosphate + ADP <=> ATP + N-acetyl-alpha-D-mannosamine in the intracellular. ATP:N-acyl-D-mannosamine 6-phosphotransferase (EC 2.7.1.59, 2.7.1.60), no gene assigned.